One subsystem of filtered-Reactions.tbl (DriesClose/Validation-PaRMMoSaHN), a genome-scale metabolic model of an organism or community that the file does not name: 19 reactions and 2 genes.

reaction | equation | compartment | EC | gene rule | PMID
Succinyl-CoA:acetyl-CoA C-acyltransferase | CoA + 3-Oxoadipyl-CoA → Acetyl-CoA + Succinyl-CoA | cytosol | 2.3.1.9, 2.3.1.16 | EABAIN_08110 or EABAIN_09725 | -
acetyl-CoA:propanoyl-CoA 2-C-acetyltransferase | Acetyl-CoA + Propionyl-CoA ⇌ CoA + 2-Methylacetoacetyl-CoA | cytosol | 2.3.1.9, 2.3.1.16 | EABAIN_08110 or EABAIN_09725 | -
butanoyl-CoA:acetyl-CoA C-butanoyltransferase | Acetyl-CoA + Butyryl-CoA ⇌ CoA + 3-Oxohexanoyl-CoA | cytosol | 2.3.1.9, 2.3.1.16 | EABAIN_08110 or EABAIN_09725 | -
Octanoyl-CoA:acetyl-CoA C-acyltransferase | Acetyl-CoA + Octanoyl-CoA ⇌ CoA + 3-Oxodecanoyl-CoA | cytosol | 2.3.1.9, 2.3.1.16 | EABAIN_08110 or EABAIN_09725 | -
myristoyl-CoA:acetylCoA C-myristoyltransferase | Acetyl-CoA + Myristoyl-CoA ⇌ CoA + 3-Oxopalmitoyl-CoA | cytosol | 2.3.1.9, 2.3.1.16 | EABAIN_08110 or EABAIN_09725 | -
Decanoyl-CoA:acetyl-CoA C-acyltransferase | Acetyl-CoA + Decanoyl-CoA ⇌ CoA + 3-Oxododecanoyl-CoA | cytosol | 2.3.1.9, 2.3.1.16 | EABAIN_08110 or EABAIN_09725 | -
Hexanoyl-CoA:acetyl-CoA C-acyltransferase | Acetyl-CoA + Hexanoyl-CoA ⇌ CoA + 3-Oxooctanoyl-CoA | cytosol | 2.3.1.9, 2.3.1.16 | EABAIN_08110 or EABAIN_09725 | -
rxn03796 | CoA + Benzoyl acetyl-CoA ⇌ H+ + Acetyl-CoA + Benzoyl-CoA | cytosol | 2.3.1.9, 2.3.1.16 | EABAIN_08110 or EABAIN_09725 | -
Acyl-CoA:acetyl-CoA C-acyltransferase | Acetyl-CoA + Acyl-CoA ⇌ CoA + 3-Oxoacyl-CoA | cytosol | 2.3.1.9, 2.3.1.16 | EABAIN_08110 or EABAIN_09725 | -
Lauroyl-CoA:acetyl-CoA C-acyltransferase | Acetyl-CoA + Lauroyl-CoA ⇌ CoA + 3-Oxotetradecanoyl-CoA | cytosol | 2.3.1.9, 2.3.1.16 | EABAIN_08110 or EABAIN_09725 | -
rxn07681 | Acetyl-CoA + OPC6-CoA ⇌ CoA + 3-Oxo-OPC8-CoA | cytosol | 2.3.1.9, 2.3.1.16 | EABAIN_08110 or EABAIN_09725 | -
rxn07685 | Acetyl-CoA + OPC4-CoA ⇌ CoA + 3-Oxo-OPC6-CoA | cytosol | 2.3.1.9, 2.3.1.16 | EABAIN_08110 or EABAIN_09725 | -
rxn07689 | Acetyl-CoA + (+)-7-Isojasmonic acid CoA ⇌ CoA + 3-Oxo-OPC4-CoA | cytosol | 2.3.1.9, 2.3.1.16 | EABAIN_08110 or EABAIN_09725 | -
rxn07727 | Acetyl-CoA + (4Z,7Z,10Z,13Z,16Z,19Z)-Docosahexaenoyl-CoA ⇌ CoA + (6Z,9Z,12Z,15Z,18Z,21Z)-3-Oxotetracosahexa-6,9,12,15,18,21-enoyl-CoA | cytosol | 2.3.1.9, 2.3.1.16 | EABAIN_08110 or EABAIN_09725 | -
rxn07743 | Acetyl-CoA + (4Z,7Z,10Z,13Z,16Z)-Docosapentaenoyl-CoA ⇌ CoA + (6Z,9Z,12Z,15Z,18Z)-3-Oxotetracosapenta-6,9,12,15,18-enoyl-CoA | cytosol | 2.3.1.9, 2.3.1.16 | EABAIN_08110 or EABAIN_09725 | -
7-methyl-3-oxo-6-octenoyl-CoA:acetyl-CoA C-acyltransferase | CoA + 7-Methyl-3-oxo-6-octenoyl-CoA ⇌ Acetyl-CoA + 5-Methylhex-4-enoyl-CoA | cytosol | 2.3.1.9, 2.3.1.16 | EABAIN_08110 or EABAIN_09725 | -
3-methylcrotonyl-CoA:acetyl-CoA C-acyltransferase | CoA + 5-Methyl-3-oxo-4-hexenoyl-CoA ⇌ H+ + Acetyl-CoA + Dimethylacryloyl-CoA | cytosol | 2.3.1.9, 2.3.1.16 | EABAIN_08110 or EABAIN_09725 | -
acetyl-CoA C-acyltransferase, putative / 3-ketoacyl-CoA thiolase, putative | CoA + 3alpha,7alpha-Dihydroxy-5beta-24-oxocholestanoyl-CoA → Propionyl-CoA + Chenodeoxyglycocholoyl-CoA | cytosol | 2.3.1.9, 2.3.1.16 | EABAIN_08110 or EABAIN_09725 | -
3-ketoacyl-CoA thiolase | CoA + 3-Oxostearoyl-CoA → H+ + Acetyl-CoA + Palmitoyl-CoA | cytosol | 2.3.1.9, 2.3.1.16 | EABAIN_08110 or EABAIN_09725 | -

Subsystem: fatty acid beta-oxidation I